bin55.mdl (vicru93/Community-scale-metabolic-modelling-in-AD): Peptidoglycan biosynthesis
Organism: an organism or community that the file does not name
8 reactions and 22 genes.
The model file names no subsystems; reactions are grouped by the subsystem or pathway that their identifiers have in BiGG, VMH, KEGG or MetaCyc, so a group may be only a fragment of its pathway.

reaction | equation | compartment | EC | gene rule | PMID
rxn03141_c0: UDP-N-acetylmuramoyl-L-alanyl-D-glutamyl-L-lysine:alanyl-D-alanine | ATP + Ala-Ala + UDP-N-acetylmuramoyl-L-alanyl-gamma-D-glutamyl-L-lysine -> ADP + Phosphate + H+ + UDPMurAc(oyl-L-Ala-D-gamma-Glu-L-Lys-D-Ala-D-Ala) | cytosol | 6.3.2.10 | bin55.fa_assembly.RAST.CDS.2010 and bin55.fa_assembly.RAST.CDS.2010_mRNA | -
rxn03903_c0: UDPMurAc(oyl-L-Ala-D-gamma-Glu-L-Lys-D-Ala-D-Ala):undecaprenyl-phosphate phospho-N-acetylmuramoyl-pentapeptide-transferase | Undecaprenylphosphate + UDPMurAc(oyl-L-Ala-D-gamma-Glu-L-Lys-D-Ala-D-Ala) <-> UMP + MurAc(oyl-L-Ala-D-gamma-Glu-L-Lys-D-Ala-D-Ala)-diphospho- undecaprenol | cytosol | 2.7.8.13 | bin55.fa_assembly.RAST.CDS.787 and bin55.fa_assembly.RAST.CDS.787_mRNA and bin55.fa_assembly.RAST.CDS.786 and bin55.fa_assembly.RAST.CDS.2009_mRNA and bin55.fa_assembly.RAST.CDS.786_mRNA and bin55.fa_assembly.RAST.CDS.2009 | -
rxn03904_c0: UDP-N-acetylmuramoyl-L-alanyl-gamma-D-glutamyl-meso-2,6-diaminopimeloyl-D-alanyl-D-alanine:undecaprenyl-phosphate phospho-N-acetylmuramoyl-pentapeptide-transferase | Undecaprenylphosphate + UDP-N-acetylmuramoyl-L-alanyl-D-glutamyl-6-carboxy-L-lysyl-D-alanyl- D-alanine <-> UMP + Undecaprenyl-diphospho-N-acetylmuramoyl-L-alanyl-D-glutamyl-meso-2-6-diaminopimeloyl-D-alanyl-D-alanine | cytosol | 2.7.8.13 | bin55.fa_assembly.RAST.CDS.787 and bin55.fa_assembly.RAST.CDS.787_mRNA and bin55.fa_assembly.RAST.CDS.786 and bin55.fa_assembly.RAST.CDS.2009_mRNA and bin55.fa_assembly.RAST.CDS.786_mRNA and bin55.fa_assembly.RAST.CDS.2009 | -
rxn03408_c0: UDP-N-acetyl-D-glucosamine:undecaprenyl-diphospho-N-acetylmuramoyl-L-alanyl-gamma-D-glutamyl-meso-2,6-diaminopimeloyl-D-alanyl-D-alanine 4-beta-N-acetylglucosaminlytransferase | UDP-N-acetylglucosamine + Undecaprenyl-diphospho-N-acetylmuramoyl-L-alanyl-D-glutamyl-meso-2-6-diaminopimeloyl-D-alanyl-D-alanine <-> UDP + Undecaprenyl-diphospho-N-acetylmuramoyl--N-acetylglucosamine-L-ala-D-glu-meso-2-6-diaminopimeloyl-D-ala-D-ala | cytosol | 2.4.1.227 | bin55.fa_assembly.RAST.CDS.783 and bin55.fa_assembly.RAST.CDS.783_mRNA | -
rxn03409_c0: Undecaprenyl-diphospho-N-acetylmuramoyl-(N-acetylglucosamine)- | ATP + NH3 + Undecaprenyl-diphospho-N-acetylmuramoyl--N-acetylglucosamine-L-ala-D-glu-meso-2-6-diaminopimeloyl-D-ala-D-ala -> ADP + Phosphate + H+ + Undecaprenyl-diphospho-N-acetylmuramoyl-(N-acetylglucosamine)-L-alanyl-D-glutaminyl-meso-2,6-diaminopimeloyl-D-alanyl-D-alanine | cytosol | 6.3.1.2 | bin55.fa_assembly.RAST.CDS.1737 and bin55.fa_assembly.RAST.CDS.726_mRNA and bin55.fa_assembly.RAST.CDS.1722_mRNA and bin55.fa_assembly.RAST.CDS.1737_mRNA and bin55.fa_assembly.RAST.CDS.2100_mRNA and bin55.fa_assembly.RAST.CDS.1722 and bin55.fa_assembly.RAST.CDS.2100 and bin55.fa_assembly.RAST.CDS.726 | -
rxn03933_c0: UDP-N-acetyl-D-glucosamine:N-acetyl-alpha-D-muramyl(oyl-L-Ala-gamma-D-Glu-L-Lys-D-Ala-D-Ala)-diphosphoundecaprenol 4-beta-N-acetylglucosaminlytransferase | UDP-N-acetylglucosamine + MurAc(oyl-L-Ala-D-gamma-Glu-L-Lys-D-Ala-D-Ala)-diphospho- undecaprenol <-> UDP + Undecaprenyl-diphospho-N-acetylmuramoyl-(N-acetylglucosamine)-L-alanyl-gamma-D-glutamyl-L-lysyl-D-alanyl-D-alanine | cytosol | 2.4.1.227 | bin55.fa_assembly.RAST.CDS.783 and bin55.fa_assembly.RAST.CDS.783_mRNA | -
rxn03407_c0: Undecaprenyl-diphospho-N-acetylmuramoyl-(N-acetylglucosamine)-L-alanyl-gamma-D-glutamyl-L-lysyl-D-alanyl-D-alanine:ammonia ligase (ADP-forming) | ATP + NH3 + Undecaprenyl-diphospho-N-acetylmuramoyl-(N-acetylglucosamine)-L-alanyl-gamma-D-glutamyl-L-lysyl-D-alanyl-D-alanine -> ADP + Phosphate + H+ + Undecaprenyl-diphospho-N-acetylmuramoyl-(N-acetylglucosamine)-L-alanyl-D-isoglutaminyl-L-lysyl-D-alanyl-D-alanine | cytosol | 6.3.5.- | bin55.fa_assembly.RAST.CDS.1737 and bin55.fa_assembly.RAST.CDS.726_mRNA and bin55.fa_assembly.RAST.CDS.1722_mRNA and bin55.fa_assembly.RAST.CDS.1737_mRNA and bin55.fa_assembly.RAST.CDS.2100_mRNA and bin55.fa_assembly.RAST.CDS.1722 and bin55.fa_assembly.RAST.CDS.2100 and bin55.fa_assembly.RAST.CDS.726 | -
rxn03901_c0: Undecaprenyl-diphosphate phosphohydrolase | H2O + Bactoprenyl diphosphate -> Phosphate + 2 H+ + Undecaprenylphosphate | cytosol | 3.6.1.27 | bin55.fa_assembly.RAST.CDS.1585_mRNA and bin55.fa_assembly.RAST.CDS.1585 and bin55.fa_assembly.RAST.CDS.2215 and bin55.fa_assembly.RAST.CDS.2215_mRNA | -